Phenylalanine, tyrosine and tryptophan biosynthesis in Xanthomonas sacchari
Subsystem of KBase model GCF_000815185.1, a genome-scale metabolic model of Xanthomonas sacchari. It holds 21 reactions and 21 genes.
The model file names no subsystems; reactions are grouped by the subsystem or pathway that their identifiers have in BiGG, VMH, KEGG or MetaCyc, so a group may be only a fragment of its pathway.

- ATP + Shikimate ⇌ ADP + H+ + 3-phosphoshikimate in the cytosol. ATP:shikimate 3-phosphotransferase (EC 2.7.1.71), encoded by SB85_RS19610. KEGG R02412.
- Phosphoenolpyruvate + 3-phosphoshikimate ⇌ Phosphate + 5-O--1-Carboxyvinyl-3-phosphoshikimate in the cytosol. Phosphoenolpyruvate:3-phosphoshikimate 5-O-(1-carboxyvinyl)-transferase (EC 2.5.1.19), encoded by SB85_RS03075. KEGG R03460.
- 5-O--1-Carboxyvinyl-3-phosphoshikimate → Phosphate + Chorismate in the cytosol. 5-O-(1-Carboxyvinyl)-3-phosphoshikimate phosphate-lyase (chorismate-forming) (EC 4.2.3.5), no gene assigned. KEGG R01714.
- L-Glutamine + Chorismate → Pyruvate + L-Glutamate + H+ + Anthranilate in the cytosol. Chorismate pyruvate-lyase (amino-accepting) (EC 4.1.3.27), encoded by SB85_RS11120 and SB85_RS11135. KEGG R00986.
- Anthranilate + PRPP → PPi + H+ + N-5-phosphoribosyl-anthranilate in the cytosol. N-(5-Phospho-D-ribosyl)anthranilate:pyrophosphate phosphoribosyl-transferase (EC 2.4.2.18), no gene assigned. KEGG R01073.
- N-5-phosphoribosyl-anthranilate ⇌ 1-(2-carboxyphenylamino)-1-deoxyribulose 5-phosphate in the cytosol. N-(5-Phospho-beta-D-ribosyl)anthranilate ketol-isomerase (EC 5.3.1.24), encoded by SB85_RS05765. KEGG R03509.
- H+ + 1-(2-carboxyphenylamino)-1-deoxyribulose 5-phosphate → H2O + CO2 + Indoleglycerol phosphate in the cytosol. 1-(2-Carboxyphenylamino)-1-deoxy-D-ribulose-5-phosphate carboxy-lyase(cyclizing) (EC 4.1.1.48), encoded by SB85_RS11105. KEGG R03508.
- Indoleglycerol phosphate ⇌ Glyceraldehyde3-phosphate + indol in the cytosol. (1S,2R)-1-C-(indol-3-yl)glycerol 3-phosphate D-glyceraldehyde-3-phosphate-lyase (EC 4.1.2.8, 4.2.1.20), encoded by SB85_RS05755 and SB85_RS05745. KEGG R02340.
- L-Serine + indol → H2O + L-Tryptophan in the cytosol. L-serine hydro-lyase (adding indole; L-tryptophan-forming) (EC 4.2.1.122, 4.2.1.20), encoded by SB85_RS05755 and SB85_RS05745. KEGG R00674.
- Chorismate → Prephenate in the cytosol. Chorismate pyruvatemutase (EC 5.4.99.5), encoded by SB85_RS09925. KEGG R01715.
- NAD + Prephenate → NADH + CO2 + p-hydroxyphenylpyruvate in the cytosol. Prephenate:NAD+ oxidoreductase(decarboxylating) (EC 1.3.1.12), encoded by SB85_RS03570. KEGG R01728.
- NADP + Prephenate → NADPH + CO2 + p-hydroxyphenylpyruvate in the cytosol. Prephenate:NADP+ oxidoreductase(decarboxylating) (EC 1.3.1.13), encoded by SB85_RS03570. KEGG R01730.
- H+ + Prephenate → H2O + CO2 + Phenylpyruvate in the cytosol. prephenate hydro-lyase (decarboxylating; phenylpyruvate-forming) (EC 4.2.1.51, 4.2.1.91), encoded by SB85_RS03085 or SB85_RS10460. KEGG R01373.
- Oxaloacetate + Pretyrosine ⇌ L-Aspartate + Prephenate in the cytosol. L-arogenate:2-oxoglutarate aminotransferase (EC 2.6.1.57, 2.6.1.78), encoded by SB85_RS03235. KEGG R01731.
- NH3 + Chorismate → H2O + Pyruvate + H+ + Anthranilate in the cytosol. chorismate pyruvate-lyase (amino-accepting; anthranilate-forming) (EC 4.1.3.27), encoded by SB85_RS11120 and SB85_RS11135. KEGG R00985.
- NADP + Shikimate ⇌ NADPH + H+ + 3-Dehydroshikimate in the cytosol. Shikimate:NADP+ 3-oxidoreductase (EC 1.1.1.25, 1.1.1.282), encoded by SB85_RS14325. KEGG R02413.
- 3-Dehydroshikimate → H2O + Protocatechuate in the cytosol. 3-Dehydroshikimate hydro-lyase (EC 4.2.1.118), encoded by SB85_RS14595. KEGG R01627.
- H2O + Phosphoenolpyruvate + D-Erythrose4-phosphate → Phosphate + DAHP in the cytosol. Phosphoenolpyruvate:D-erythrose-4-phosphate C-(1-carboxyvinyl)transferase (phosphate hydrolysing, 2-carboxy-2-oxoethyl-forming) (EC 2.5.1.54, 4.1.2.15), encoded by SB85_RS10770 and SB85_RS08065. KEGG R01826.
- DAHP → Phosphate + 5-Dehydroquinate in the cytosol. 2-Dehydro-3-deoxy-D-arabino-heptonate 7-phosphate phosphate-lyase (cyclyzing) (EC 4.2.3.4), encoded by SB85_RS19615. KEGG R03083.
- 5-Dehydroquinate → H2O + 3-Dehydroshikimate in the cytosol. 3-Dehydroquinate hydro-lyase (EC 4.2.1.10), encoded by SB85_RS14605 or SB85_RS10830. KEGG R03084.
- Pyrroloquinoline-quinone + Quinate → 5-Dehydroquinate + PQQH2 in the cytosol. Quinate:pyrroloquinoline-quinone 3-oxidoreductase (EC 1.1.5.8, 1.1.99.25), encoded by SB85_RS14615. KEGG R01873.

Genes: SB85_RS05755, SB85_RS05745, SB85_RS19610, SB85_RS03570, SB85_RS19615, SB85_RS11120, SB85_RS11135, SB85_RS09925, SB85_RS14325, SB85_RS03085, SB85_RS10460, SB85_RS03235, SB85_RS14595, SB85_RS05765, SB85_RS03075, SB85_RS14605, SB85_RS10830, SB85_RS10770, SB85_RS08065, SB85_RS14615, SB85_RS11105